2-aminophenol degradation in Isoalcanivorax pacificus
Subsystem of Alcanivorax-pacificus (paromita98/RECONSTRUCTION-OF-GENOME-SCALE-METABOLIC-MODEL), a genome-scale metabolic model of Isoalcanivorax pacificus. It holds 5 reactions and 4 genes.

1. 4-Oxalocrotonate carboxy-lyase (rxn01894_c0), EC 4.1.1.77
   H+ + 4-Oxalocrotonate => CO2 + Oxopent-4-enoate  (cytosol)
   Genes: NZ_CP004387_1_1560588_1561370

2. 2-Aminomuconate semialdehyde:NAD+ 6-oxidoreductase (rxn02744_c0), EC 1.2.1.32
   H2O + NAD + 2-Aminomuconate semialdehyde <=> 3 H+ + NADH + o-Aminomuconate  (cytosol)
   Genes: NZ_CP004387_1_1556280_1557737 or NZ_CP004387_1_1605592_1607118 or NZ_CP004387_1_773321_771885

3. 2-hydroxy-5-methyl-cis,cis-muconic semialdehyde:NAD+ 6-oxidoreductase (rxn03654_c0), EC 1.2.1.32
   H2O + NAD + 2-Hydroxy-5-methyl-cis,cis-muconic semialdehyde <=> 2 H+ + NADH + 2-Hydroxy-5-methyl-cis,cis-muconate  (cytosol)
   Genes: NZ_CP004387_1_1556280_1557737 or NZ_CP004387_1_1605592_1607118 or NZ_CP004387_1_773321_771885

4. 2-Oxo-5-methyl-cis-muconate carboxy-lyase (rxn03675_c0), EC 4.1.1.77
   H+ + 2-Oxo-5-methyl-cis-muconate => CO2 + 2-Hydroxy-cis-hex-2,4-dienoate  (cytosol)
   Genes: NZ_CP004387_1_1560588_1561370

5. 4-oxalocrotonate carboxy-lyase (rxn18926_c0), EC 4.1.1.77
   H+ + (2Z)-5-oxohex-2-enedioate => CO2 + 2-keto-4-pentenoate  (cytosol)
   Genes: NZ_CP004387_1_1560588_1561370

Genes: NZ_CP004387_1_1560588_1561370, NZ_CP004387_1_1556280_1557737, NZ_CP004387_1_1605592_1607118, NZ_CP004387_1_773321_771885